One subsystem of Path2Models BMID000000140584, a genome-scale metabolic model of Clostridium botulinum BKT015925: 3 reactions and 9 genes.
The model assigns no subsystems; reactions are grouped by the KEGG pathway of their KEGG reaction, so a group may be only a fragment of its pathway. Arrows are two-way because the pipeline did not curate directions.

- CoA + acetyl phosphate(2-) <=> acetyl-CoA(4-) + phosphate in the intracellular. acetyl-CoA:phosphate acetyltransferase (EC 2.3.1.8), encoded by CbC4_1483 or CbC4_1725 or MetaCyc_GHKW_1515_MONOMER.
- acetyl phosphate(2-) + ADP <=> acetate + ATP in the intracellular. ATP:acetate phosphotransferase (EC 2.7.2.1, 2.7.2.15), encoded by CbC4_1482 or MetaCyc_GHKW_1514_MONOMER.
- H2O + NAD(+) + L-glutamate <=> H(+) + NADH(2-) + NH4(+) + 2-oxoglutarate in the intracellular. L-glutamate:NAD+ oxidoreductase (deaminating) (EC 1.4.1.2, 1.4.1.3, 1.4.1.4), encoded by CbC4_1871 or CbC4_1429 or CbC4_2040 or CbC4_2213.

Subsystem: Taurine and hypotaurine metabolism